Hexitol degradation|Calvin-Benson cycle|Formaldehyde assimilation: Ribulose monophosphate pathway|Glycolysis and Gluconeogenesis in an organism or community that the file does not name
Subsystem of TBepi2754Balanced (celawson87/reverseEcology), a genome-scale metabolic model of an organism or community that the file does not name. It holds 3 reactions and 2 genes.

1. D-Fructose-1,6-bisphosphate D-glyceraldehyde-3-phosphate-lyase, EC 4.1.2.13
   D-fructose-1,6-bisphosphate ⇌ Glyceraldehyde3-phosphate + Glycerone-phosphate  (cytoplasm)
   Genes: kb|g.236047.CDS.416 or kb|g.236047.CDS.958

2. D-Fructose 1-phosphate D-glyceraldehyde-3-phosphate-lyase, EC 4.1.2.13
   D-fructose-1-phosphate ⇌ Glycerone-phosphate + D-Glyceraldehyde  (cytoplasm)
   Genes: kb|g.236047.CDS.416

3. Sedoheptulose 1,7-bisphosphate D-glyceraldehyde-3-phosphate-lyase, EC 4.1.2.13
   Sedoheptulose 1,7-bisphosphate ⇌ Glycerone-phosphate + D-Erythrose4-phosphate  (cytoplasm)
   Genes: kb|g.236047.CDS.416 or kb|g.236047.CDS.958

Genes: kb|g.236047.CDS.416, kb|g.236047.CDS.958